Organism: Rattus norvegicus
Category: Metabolite Pathway / Metabolic
Propagated by homology from SMP0020149

Description
A triglyceride (TG, triacylglycerol, TAG, or triacylglyceride) is an ester derived from glycerol and three fatty acids. Triglycerides are the main constituents of body fat in humans and other animals, as well as vegetable fat. They are also present in the blood to enable the bidirectional transference of adipose fat and blood glucose from the liver, and are a major component of human skin oils. (Wikipedia) De novo biosynthesis of triglycerides is also known as the phosphatidic acid pathway, and it is mainly associated with the liver and adipose tissue. All membrane-localized enzymes are coloured dark green in the image. First, dihydroxyacetone phosphate (or glycerone phosphate) from glycolysis is used by the cytosolic enzyme glycerol-3-phosphate dehydrogenase [NAD(+)] to synthesize sn-glycerol 3-phosphate. Second, the mitochondrial outer membrane enzyme glycerol-3-phosphate acyltransferase esterifies an acyl-group to the sn-1 position of sn-glycerol 3-phosphate to form 1-acyl-sn-glycerol 3-phosphate (lysophosphatidic acid or LPA). The next three steps are localized to the endoplasmic reticulum membrane. The enzyme 1-acyl-sn-glycerol-3-phosphate acyltransferase converts LPA into phosphatidic acid (1,2-diacyl-sn-glycerol 3-phosphate) by esterifying an acyl-group to the sn-2 position of the glycerol backbone. Next, magnesium-dependent phosphatidate phosphatase catalyzes the conversion of phosphatidic acid into diacylglycerol. Last, the enzyme diacylglycerol O-acyltransferase synthesizes triacylglycerol from diacylglycerol and a fatty acyl-CoA.

Proteins
Glycerol-3-phosphate dehydrogenase [NAD(+)], cytoplasmic (Gpd1, Q5I0F4)

Metabolites
Coenzyme A; DG(24:0/18:0/0:0); Dihydroxyacetone phosphate; Glycerol 3-phosphate; Hydrogen Ion; LysoPA(24:0/0:0); NAD; NADH; Osbondoyl-CoA; PA(24:0/18:0); Phosphate; Stearoyl-CoA; Tetracosanoyl-CoA  ; TG(24:0/18:0/22:5(4Z,7Z,10Z,13Z,16Z)); Water

Reactions among these elements
1. Dihydroxyacetone phosphate + NADH => Glycerol 3-phosphate + NAD; catalyst: Glycerol-3-phosphate dehydrogenase [NAD(+)], cytoplasmic
2. Tetracosanoyl-CoA   + Glycerol 3-phosphate => Coenzyme A + LysoPA(24:0/0:0); catalyst: Glycerol-3-phosphate acyltransferase (Gpat2)
3. LysoPA(24:0/0:0) + Stearoyl-CoA => Coenzyme A + PA(24:0/18:0); catalyst: 1-Acyl-sn-glycerol-3-phosphate acyltransferase
4. PA(24:0/18:0) + Water => DG(24:0/18:0/0:0) + Phosphate; catalyst: Phosphatidate phosphatase
5. DG(24:0/18:0/0:0) + Osbondoyl-CoA => TG(24:0/18:0/22:5(4Z,7Z,10Z,13Z,16Z)) + Coenzyme A; catalyst: Diacylglycerol O-acyltransferase

References
PMID 15057822, PMID 22673903

Pathway: De Novo Triacylglycerol Biosynthesis TG(24:0/18:0/22:5(4Z,7Z,10Z,13Z,16Z)) (SMP0169968)